Alanine and aspartate metabolism;Glycine, serine and threonine metabolism in Chlamydomonas reinhardtii
Subsystem of iCre1355_auto (FarukEfe/McMasterU-iGEM-2025-Modelling), a genome-scale metabolic model of Chlamydomonas reinhardtii. It holds 3 reactions and 6 genes.

- 2-Oxoglutarate + L-Aspartate ⇌ L-Glutamate + Oxaloacetate in the chloroplast. aspartate aminotransferase, chloroplast (EC 2.6.1.1), encoded by Cre02.g097900.t1.2 or Cre09.g387726.t1.1 or Cre02.g147302.t1.1.
- L-Alanine + Glyoxylate → Pyruvate + Glycine in the mitochondria. alanine---glyoxylate aminotransferase, encoded by Cre03.g182800.t1.1 or Cre16.g650650.t1.1 or Cre06.g294650.t1.2.
- L-Alanine + Glyoxylate → Pyruvate + Glycine in the glyoxysome. alanine---glyoxylate aminotransferase, glyoxysome, encoded by Cre03.g182800.t1.1 or Cre16.g650650.t1.1 or Cre06.g294650.t1.2.

Genes: Cre02.g097900.t1.2, Cre09.g387726.t1.1, Cre02.g147302.t1.1, Cre03.g182800.t1.1, Cre16.g650650.t1.1, Cre06.g294650.t1.2